One subsystem of KBase model GCF_000495935.2, a genome-scale metabolic model of Elizabethkingia anophelis NUHP1: 5 reactions and 11 genes.
The model file names no subsystems; reactions are grouped by the subsystem or pathway that their identifiers have in BiGG, VMH, KEGG or MetaCyc, so a group may be only a fragment of its pathway.

reaction | equation | compartment | EC | gene rule | PMID
(S)-3-Hydroxybutanoyl-CoA:NAD+ oxidoreductase | NAD + (S)-3-Hydroxybutyryl-CoA <=> NADH + H+ + Acetoacetyl-CoA | cytosol | 1.1.1.211, 1.1.1.35 | BD94_RS16975 and BD94_RS04385 and BD94_RS11000 | -
Acetyl-CoA:acetyl-CoA C-acetyltransferase | 2 Acetyl-CoA <=> CoA + Acetoacetyl-CoA | cytosol | 2.3.1.9 | (BD94_RS10995 and BD94_RS04520 and BD94_RS16965 and BD94_RS04510) or (BD94_RS10995 and BD94_RS16965 and BD94_RS04520 and BD94_RS04510 and BD94_RS11150) | -
acyl-CoA dehydrogenase (octanoyl-CoA) | NADH + H+ + (2E)-Octenoyl-CoA => NAD + Octanoyl-CoA | cytosol | - | BD94_RS12685 | -
acyl-CoA dehydrogenase (tetradecanoyl-CoA) | NADH + H+ + (2E)-Tetradecenoyl-CoA => NAD + Myristoyl-CoA | cytosol | - | BD94_RS12685 | -
(S)-3-Hydroxybutanoyl-CoA hydro-lyase | (S)-3-Hydroxybutyryl-CoA <=> H2O + Crotonyl-CoA | cytosol | 4.2.1.-, 4.2.1.17, 4.2.1.55 | BD94_RS18885 and BD94_RS16980 | -

Subsystem: Fatty Acid Degradation